EMBL GEMs Streptococcus salivarius NCTC 8618: Nucleotides and nucleic acids
Organism: Streptococcus salivarius NCTC 8618
10 reactions and 3 genes.
The model file names no subsystems; reactions are grouped by the subsystem or pathway that their identifiers have in BiGG, VMH, KEGG or MetaCyc, so a group may be only a fragment of its pathway.

- H2O + 3'-AMP => Adenosine + Phosphate in the cytosol. 3  nucleotidase  3  AMP (EC 3.1.3.6), encoded by WP_038675165.1.
- H2O + 3'-UMP => Phosphate + Uridine in the cytosol. 3  nucleotidase  3  UMP (EC 3.1.3.6), encoded by WP_038675165.1.
- H2O + 3'-cmp => Cytidine + Phosphate in the cytosol. 3  nucleotidase  3  cMP (EC 3.1.3.6), encoded by WP_038675165.1.
- H2O + 3'-GMP => Guanosine + Phosphate in the cytosol. 3  nucleotidase  guanosine 3  phosphate (EC 3.1.3.6), encoded by WP_038675165.1.
- GTP + NAD+ => GDP + H+ + NADP+ in the cytosol. NAD kinase  GTP (EC 2.7.1.23), encoded by WP_002884507.1.
- DATP + NAD+ => DADP + H+ + NADP+ in the cytosol. NAD kinase  dATP (EC 2.7.1.23), encoded by WP_002884507.1.
- DGTP + NAD+ => DGDP + H+ + NADP+ in the cytosol. NAD kinase  dGTP (EC 2.7.1.23), encoded by WP_002884507.1.
- DCTP + NAD+ => DCDP + H+ + NADP+ in the cytosol. NAD kinase  dCTP (EC 2.7.1.23), encoded by WP_002884507.1.
- DTTP + NAD+ => DTDP + H+ + NADP+ in the cytosol. NAD kinase  dTTP (EC 2.7.1.23), encoded by WP_002884507.1.
- ATP + 2-(Formamido)-N1-(5-phospho-D-ribosyl)acetamidine => ADP + 5-amino-1-(5-phospho-D-ribosyl)imidazole + H+ + Phosphate in the cytosol. Phosphoribosylaminoimidazole synthetase (EC 6.3.3.1), encoded by WP_013989890.1.